Pyrimidine synthesis in Lactobacillus johnsonii
Subsystem of Lactobacillus_johnsonii_MAG_01_testmultiplegenomes (TheMEMOLab/SalmonMicrobialGenomeAtlas_SMGA), a genome-scale metabolic model of Lactobacillus johnsonii. It holds 16 reactions and 2 genes.

1. Carbamoyl-Phosphate Synthase (Glutamine-Hydrolysing) (CBPS), EC 6.3.5.5
   2 ATP + L-glutamine + Water + Bicarbonate => 2 ADP + Carbamoyl phosphate + L-glutamate + 2 proton + hydrogenphosphate  (cytosol)
   Genes: Lactobacillus_johnsonii_MAG_01__testmultiplegenomes.RAST.CDS.7

2. CTP Synthase (Glutamine) (CTPS2), EC 6.3.4.2
   ATP + L-glutamine + Water + UTP => ADP + CTP + L-glutamate + 2 proton + hydrogenphosphate  (cytosol)
   Genes: Lactobacillus_johnsonii_MAG_01__testmultiplegenomes.RAST.CDS.7

3. Uridine Kinase (ATP:Uridine) (URIK1), EC 2.7.1.213, 2.7.1.48
   ATP + Uridine => ADP + proton + UMP  (cytosol)
   Genes: Lactobacillus_johnsonii_MAG_01__testmultiplegenomes.RAST.CDS.271

4. cytidine kinase (dCTP:Cytidine) (URIK10)
   Cytidine + dCTP => CMP + dCDP + proton  (cytosol)
   Genes: Lactobacillus_johnsonii_MAG_01__testmultiplegenomes.RAST.CDS.271

5. cytidine kinase (dUTP:Cytidine) (URIK11)
   Cytidine + dUTP => CMP + dUDP + proton  (cytosol)
   Genes: Lactobacillus_johnsonii_MAG_01__testmultiplegenomes.RAST.CDS.271

6. cytidine kinase (dATP:Cytidine) (URIK12)
   Cytidine + dATP => CMP + dADP + proton  (cytosol)
   Genes: Lactobacillus_johnsonii_MAG_01__testmultiplegenomes.RAST.CDS.271

7. cytidine kinase (dGTP:Cytidine) (URIK13)
   Cytidine + dGTP => CMP + dGDP + proton  (cytosol)
   Genes: Lactobacillus_johnsonii_MAG_01__testmultiplegenomes.RAST.CDS.271

8. cytidine kinase (dTTP:Cytidine) (URIK14)
   Cytidine + dTTP => CMP + dTDP + proton  (cytosol)
   Genes: Lactobacillus_johnsonii_MAG_01__testmultiplegenomes.RAST.CDS.271

9. uridine kinase (GTP:Uridine) (URIK2), EC 2.7.1.48
   GTP + Uridine => GDP + proton + UMP  (cytosol)
   Genes: Lactobacillus_johnsonii_MAG_01__testmultiplegenomes.RAST.CDS.271

10. uridine kinase (ITP:Uridine) (URIK3), EC 2.7.1.48
   ITP(3-) + Uridine => proton + IDP(3-) + UMP  (cytosol)
   Genes: Lactobacillus_johnsonii_MAG_01__testmultiplegenomes.RAST.CDS.271

11. uridine kinase (UTP:Uridine) (URIK4)
   Uridine + UTP => proton + UDP + UMP  (cytosol)
   Genes: Lactobacillus_johnsonii_MAG_01__testmultiplegenomes.RAST.CDS.271

12. uridine kinase (dCTP:Uridine) (URIK5)
   dCTP + Uridine => dCDP + proton + UMP  (cytosol)
   Genes: Lactobacillus_johnsonii_MAG_01__testmultiplegenomes.RAST.CDS.271

13. uridine kinase (dUTP:Uridine) (URIK6)
   dUTP + Uridine => dUDP + proton + UMP  (cytosol)
   Genes: Lactobacillus_johnsonii_MAG_01__testmultiplegenomes.RAST.CDS.271

14. uridine kinase (dATP:Uridine) (URIK7)
   dATP + Uridine => dADP + proton + UMP  (cytosol)
   Genes: Lactobacillus_johnsonii_MAG_01__testmultiplegenomes.RAST.CDS.271

15. uridine kinase (dGTP:Uridine) (URIK8)
   dGTP + Uridine => dGDP + proton + UMP  (cytosol)
   Genes: Lactobacillus_johnsonii_MAG_01__testmultiplegenomes.RAST.CDS.271

16. uridine kinase (dTTP:Uridine) (URIK9)
   dTTP + Uridine => dTDP + proton + UMP  (cytosol)
   Genes: Lactobacillus_johnsonii_MAG_01__testmultiplegenomes.RAST.CDS.271